Organism: Bos taurus
Category: Metabolite Pathway / Metabolic
Propagated by homology from SMP0024606

Description
A triglyceride (TG, triacylglycerol, TAG, or triacylglyceride) is an ester derived from glycerol and three fatty acids. Triglycerides are the main constituents of body fat in humans and other animals, as well as vegetable fat. They are also present in the blood to enable the bidirectional transference of adipose fat and blood glucose from the liver, and are a major component of human skin oils (Wikipedia). De novo biosynthesis of triglycerides is also known as the phosphatidic acid pathway, and it is mainly associated with the liver and adipose tissue. All membrane-localized enzymes are coloured dark green in the image. First, dihydroxyacetone phosphate (or glycerone phosphate) from glycolysis is used by the cytosolic enzyme glycerol-3-phosphate dehydrogenase [NAD(+)] to synthesize sn-glycerol 3-phosphate. Second, the mitochondrial outer membrane enzyme glycerol-3-phosphate acyltransferase esterifies an acyl-group to the sn-1 position of sn-glycerol 3-phosphate to form 1-acyl-sn-glycerol 3-phosphate (lysophosphatidic acid or LPA). The next three steps are localized to the endoplasmic reticulum membrane. The enzyme 1-acyl-sn-glycerol-3-phosphate acyltransferase converts LPA into phosphatidic acid (1,2-diacyl-sn-glycerol 3-phosphate) by esterifying an acyl-group to the sn-2 position of the glycerol backbone. Next, magnesium-dependent phosphatidate phosphatase catalyzes the conversion of phosphatidic acid into diacylglycerol. Last, the enzyme diacylglycerol O-acyltransferase synthesizes triacylglycerol from diacylglycerol and a fatty acyl-CoA.

Reactions
1. NADH + Dihydroxyacetone phosphate + Hydrogen Ion => NAD + Glycerol 3-phosphate; catalysed by Glycerol-3-phosphate dehydrogenase [NAD(+)], cytoplasmic (GPD1)
2. gamma-Linolenoyl-CoA + Glycerol 3-phosphate => Coenzyme A + LPA(18:3(6Z,9Z,12Z)/0:0); catalysed by Dihydroxyacetone phosphate acyltransferase (GNPAT)
3. Transport: LPA(18:3(6Z,9Z,12Z)/0:0) [Mitochondrial Outer Membrane] => LPA(18:3(6Z,9Z,12Z)/0:0) [Endoplasmic Reticulum Membrane]
4. LPA(18:3(6Z,9Z,12Z)/0:0) + gamma-Linolenoyl-CoA => Coenzyme A + PA(18:3(6Z,9Z,12Z)/18:3(6Z,9Z,12Z)); catalysed by 1-acyl-sn-glycerol-3-phosphate acyltransferase alpha (AGPAT1)
5. Water + PA(18:3(6Z,9Z,12Z)/18:3(6Z,9Z,12Z)) => DG(18:3(6Z,9Z,12Z)/18:3(6Z,9Z,12Z)/0:0) + Phosphate; catalysed by Lipin 1 (LPIN1)
6. DG(18:3(6Z,9Z,12Z)/18:3(6Z,9Z,12Z)/0:0) + Stearidonoyl-CoA => Coenzyme A + TG(18:3(6Z,9Z,12Z)/18:3(6Z,9Z,12Z)/18:4(6Z,9Z,12Z,15Z)); catalysed by Diacylglycerol O-acyltransferase 1 (DGAT1)

Linked pathways
Glycolysis via Dihydroxyacetone phosphate

Proteins
Glycerol-3-phosphate dehydrogenase [NAD(+)], cytoplasmic (GPD1, Q5EA88); Dihydroxyacetone phosphate acyltransferase (GNPAT, A4IF87); Lipin 1 (LPIN1, E1BPE8); Diacylglycerol O-acyltransferase 1 (DGAT1, Q8MK44); 1-acyl-sn-glycerol-3-phosphate acyltransferase alpha (AGPAT1, Q95JH2)

Metabolites
Coenzyme A; DG(18:3(6Z,9Z,12Z)/18:3(6Z,9Z,12Z)/0:0); Dihydroxyacetone phosphate; Glycerol 3-phosphate; Hydrogen Ion; LPA(18:3(6Z,9Z,12Z)/0:0); NAD; NADH; PA(18:3(6Z,9Z,12Z)/18:3(6Z,9Z,12Z)); Phosphate; Stearidonoyl-CoA; TG(18:3(6Z,9Z,12Z)/18:3(6Z,9Z,12Z)/18:4(6Z,9Z,12Z,15Z)); Water; gamma-Linolenoyl-CoA

References
PMID 8944226, PMID 16305752, PMID 11860120, PMID 19393038, PMID 11827942, PMID 12077321

Pathway: De Novo Triacylglycerol Biosynthesis TG(18:3(6Z,9Z,12Z)/18:3(6Z,9Z,12Z)/18:4(6Z,9Z,12Z,15Z)) (SMP0075613, PW076629)